A KEGG organism pathway
Organism: Chlamydia psittaci 01DC12 (Prokaryotes > Bacteria > Chlamydiota > Chlamydia)
The steps and any description are KEGG's general ones. This genome's genes are matched to them by orthology.

Reactions
* 4-Methyl-2-oxopentanoate + Thiamin diphosphate => 3-Methyl-1-hydroxybutyl-ThPP. 4-Methyl-2-oxopentanoate + Thiamin diphosphate <=> 3-Methyl-1-hydroxybutyl-ThPP + CO2 (R07601, EC 1.2.4.4). Catalysed by 2-oxoisovalerate dehydrogenase E1 component: BN356_3251.
* 3-Methyl-1-hydroxybutyl-ThPP + Enzyme N6-(lipoyl)lysine <=> [Dihydrolipoyllysine-residue (2-methylpropanoyl)transferase] S-(3-methylbutanoyl)dihydrolipoyllysine + Thiamin diphosphate (R07602, EC 1.2.4.4). Catalysed by 2-oxoisovalerate dehydrogenase E1 component: BN356_3251.
* Enzyme N6-(dihydrolipoyl)lysine => Enzyme N6-(lipoyl)lysine. Enzyme N6-(dihydrolipoyl)lysine + NAD+ <=> Enzyme N6-(lipoyl)lysine + NADH + H+ (R07618, EC 1.8.1.4). Catalysed by dihydrolipoyl dehydrogenase: pdhD (BN356_9231).
* L-Leucine <=> 4-Methyl-2-oxopentanoate. L-Leucine + H2O + NAD+ <=> 4-Methyl-2-oxopentanoate + Ammonia + NADH + H+ (R01088, EC 1.4.1.9). Catalysed by leucine dehydrogenase: BN356_8341.
* 3-Methyl-2-oxobutanoic acid + Thiamin diphosphate => 2-Methyl-1-hydroxypropyl-ThPP. 3-Methyl-2-oxobutanoic acid + Thiamin diphosphate <=> 2-Methyl-1-hydroxypropyl-ThPP + CO2 (R07599, EC 1.2.4.4). Catalysed by 2-oxoisovalerate dehydrogenase E1 component: BN356_3251.
* 2-Methyl-1-hydroxypropyl-ThPP + Enzyme N6-(lipoyl)lysine <=> [Dihydrolipoyllysine-residue (2-methylpropanoyl)transferase] S-(2-methylpropanoyl)dihydrolipoyllysine + Thiamin diphosphate (R07600, EC 1.2.4.4). Catalysed by 2-oxoisovalerate dehydrogenase E1 component: BN356_3251.
* (S)-3-Methyl-2-oxopentanoic acid + Thiamin diphosphate => 2-Methyl-1-hydroxybutyl-ThPP. (S)-3-Methyl-2-oxopentanoic acid + Thiamin diphosphate <=> 2-Methyl-1-hydroxybutyl-ThPP + CO2 (R07603, EC 1.2.4.4). Catalysed by 2-oxoisovalerate dehydrogenase E1 component: BN356_3251.
* Enzyme N6-(lipoyl)lysine + 2-Methyl-1-hydroxybutyl-ThPP => [Dihydrolipoyllysine-residue (2-methylpropanoyl)transferase] S-(2-methylbutanoyl)dihydrolipoyllysine + Thiamin diphosphate. 2-Methyl-1-hydroxybutyl-ThPP + Enzyme N6-(lipoyl)lysine <=> [Dihydrolipoyllysine-residue (2-methylpropanoyl)transferase] S-(2-methylbutanoyl)dihydrolipoyllysine + Thiamin diphosphate (R07604, EC 1.2.4.4). Catalysed by 2-oxoisovalerate dehydrogenase E1 component: BN356_3251.
* L-Valine <=> 3-Methyl-2-oxobutanoic acid. L-Valine + H2O + NAD+ <=> 3-Methyl-2-oxobutanoic acid + Ammonia + NADH + H+ (R01434, EC 1.4.1.9). Catalysed by leucine dehydrogenase: BN356_8341.

Name of this pathway: Valine, leucine and isoleucine degradation - Chlamydia psittaci 01DC12
KEGG pathway cpsd00280
Class: Metabolism > Amino acid metabolism
